Methane metabolism in Salmonella enterica subsp enterica serovar Heidelberg str 41563
Subsystem of AGORA2 Salmonella enterica subsp enterica serovar Heidelberg str 41563, a genome-scale metabolic model of Salmonella enterica subsp enterica serovar Heidelberg str 41563, version 2.01. It holds 6 reactions and 9 genes.

- formaldehyde + D-ribulose 5-phosphate(2-) <-> D-arabino-6-Phospho-hex-3-ulose in the cytosol. D-arabino-3-Hexulose 6-phosphate formaldehyde-lyase (EC 4.1.2.43), encoded by SEEH1563_RS35930. MetaNetX MNXR5933.
- D-arabino-6-Phospho-hex-3-ulose <-> D-Fructose 6-phosphate in the cytosol. 6-phospho-3-hexuloisomerase (EC 5.3.1.27), encoded by (SEEH1563_RS43050 or WP_000116120.1 or SEEH1563_RS35935) or (WP_001149561.1 or SEEH1563_RS39905). MetaNetX MNXR85335.
- alpha,beta-Dihydroxyethyl-ThDP + formaldehyde <-> glycerone + H+ + Thiamine diphosphate in the cytosol. alpha,beta-Dihydroxyethyl-TPP:formaldehyde glycolaldehydetransferase, encoded by WP_000006788.1.
- formaldehyde + D-xylulose 5-phosphate(2-) <-> glycerone + Glyceraldehyde 3-phosphate in the cytosol. D-Xylulose-5-phosphate:formaldehyde glycolaldehydetransferase, encoded by WP_000006788.1.
- hydroxymethylglutathione + NAD+ <-> S-formylglutathionate(1-) + H+ + NADH in the cytosol. formaldehyde dehydrogenase (EC 1.1.1, 1.1.1.284), encoded by SEEH1563_RS26765. MetaNetX MNXR2062.
- S-(hydroxymethyl)glutathione(1-) + NADP+ <-> S-formylglutathionate(1-) + H+ + NADPH in the cytosol. S-(hydroxymethyl)glutathione:NADP+ oxidoreductase (EC 1.1.1.284), encoded by WP_000646109.1 or SEEH1563_RS26765. MetaNetX MNXR8605.

Genes: SEEH1563_RS43050, WP_000116120.1, SEEH1563_RS35935, WP_001149561.1, SEEH1563_RS39905, SEEH1563_RS35930, WP_000006788.1, SEEH1563_RS26765, WP_000646109.1